One subsystem of 376_genome (pavan-kumar-s/community_modelling), a genome-scale metabolic model of an organism or community that the file does not name: 10 reactions and 6 genes.

reaction | equation | compartment | EC | gene rule | PMID
5-Methyltetrahydrofolate:L-homocysteine S-methyltransferase | Homocysteine + 5-Methyltetrahydrofolate → L-Methionine + Tetrahydrofolate | cytosol | 2.1.1.13 | NODE_2_172950_171151 | -
Formate:tetrahydrofolate ligase (ADP-forming) | ATP + Formate + Tetrahydrofolate → ADP + Phosphate + 10-Formyltetrahydrofolate | cytosol | 6.3.4.3 | NODE_3_192942_191305 | -
10-Formyltetrahydrofolate amidohydrolase | H2O + 10-Formyltetrahydrofolate → H+ + Formate + Tetrahydrofolate | cytosol | 3.5.1.10 | NODE_6_314760_315599 | -
5,10-Methylenetetrahydrofolate:glycine hydroxymethyltransferase | H2O + Glycine + 5-10-Methylenetetrahydrofolate ⇌ L-Serine + Tetrahydrofolate | cytosol | 2.1.2.1 | NODE_3_189656_190933 | -
5,10-methylenetetrahydromethanopterin:glycine hydroxymethyltransferase | L-Serine + H4MPT → H2O + Glycine + 5,10-Methylenetetrahydromethanopterin | cytosol | 2.1.2.1 | NODE_3_189656_190933 | - Closed in the default model.
5,10-Methenyltetrahydrofolate 5-hydrolase(decyclizing) | H2O + 5-10-Methenyltetrahydrofolate ⇌ H+ + 10-Formyltetrahydrofolate | cytosol | 3.5.4.9 | NODE_5_363169_362303 | -
5,10-methylenetetrahydrofolate:NAD+ oxidoreductase | NAD + 5-10-Methylenetetrahydrofolate ⇌ NADH + 5-10-Methenyltetrahydrofolate | cytosol | 1.5.1.15 | - | -
5,10-methylenetetrahydrofolate:NADP+ oxidoreductase | NADP + 5-10-Methylenetetrahydrofolate ⇌ NADPH + 5-10-Methenyltetrahydrofolate | cytosol | 1.5.1.5 | NODE_5_363169_362303 | -
5-Formyltetrahydrofolate cyclo-ligase (ADP-forming) | ATP + 5-Formyltetrahydrofolate → ADP + Phosphate + 5-10-Methenyltetrahydrofolate | cytosol | 6.3.3.2 | NODE_8_299902_300786 | -
5-methyltetrahydropteroyltri-L-glutamate:L-selenohomocysteine Se-methyltransferase | 5-Methyltetrahydropteroyltri-L-glutamate + Selenohomocysteine ⇌ Tetrahydropteroyltri-L-glutamate + Selenomethionine | cytosol | 2.1.1.13 | NODE_2_172950_171151 | -

Genes: NODE_3_192942_191305, NODE_6_314760_315599, NODE_3_189656_190933, NODE_2_172950_171151, NODE_5_363169_362303, NODE_8_299902_300786

Subsystem: folate transformations I